Lysine metabolism in Comamonas testosteroni NBRC 100989
Subsystem of AGORA2 Comamonas testosteroni NBRC 100989, a genome-scale metabolic model of Comamonas testosteroni NBRC 100989, version 2.01. It holds 11 reactions and 12 genes.

1. 4-hydroxy-tetrahydrodipicolinate synthase (4HTHDS)
   L-Aspartate 4-semialdehyde + Pyruvate ⇌ 4-hydroxy-tetrahydrodipicolinate + H2O + H+  (cytosol)
   Genes: 1111078.3.3765.peg

2. 4-hydroxy-tetrahydrodipicolinate reductase (4HTHDR)
   4-hydroxy-tetrahydrodipicolinate + H+ + NADH ⇌ H2O + NAD+ + 2,3,4,5-Tetrahydrodipicolinate  (cytosol)
   Genes: 1111078.3.4880.peg

3. tetrahydrodipicolinate succinylase (THDPS), EC 2.3.1.117
   H2O + Succinyl-CoA + 2,3,4,5-Tetrahydrodipicolinate → CoA + N-Succinyl-2-L-amino-6-oxoheptanedioate  (cytosol)
   Genes: 1111078.3.4411.peg

4. succinyldiaminopimelate transaminase (SDPTA), EC 2.6.1.17
   2-Oxoglutarate + N-Succinyl-LL-2,6-diaminoheptanedioate ⇌ L-glutamate + N-Succinyl-2-L-amino-6-oxoheptanedioate  (cytosol)
   Genes: 1111078.3.4410_10.peg

5. 2-Aminoadipate Transaminase, Irreversible (AATAi), EC 2.6.1.39
   L-2-aminoadipate(1-) + 2-Oxoglutarate ⇌ 2-oxoadipate(2-) + L-glutamate  (cytosol)
   Genes: COMTE_RS14315

6. N6-(L-1,3-Dicarboxypropyl)-L-lysine:NAD+ oxidoreductase (SACCRPOR)
   H2O + NAD+ + L-saccharopinate(1-) ⇌ L-allysine + L-glutamate + H+ + NADH  (cytosol)
   Genes: COMTE_RS00380

7. N-acetyl-L,L-diaminopimelate deacetylase (DAPDA), EC 3.5.1.47
   H2O + N6-Acetyl-LL-2,6-diaminoheptanedioate ⇌ LL-2,6-Diaminoheptanedioate + Acetate  (cytosol)
   Genes: 1111078.3.650_17.peg

8. diaminopimelate epimerase (DAPE), EC 5.1.1.7
   LL-2,6-Diaminoheptanedioate ⇌ meso-2,6-Diaminoheptanedioate  (cytosol)
   Genes: 1111078.3.3998.peg

9. diaminopimelate decarboxylase (DAPDC), EC 4.1.1.20
   meso-2,6-Diaminoheptanedioate + H+ → CO2 + L-lysine  (cytosol)
   Genes: 1111078.3.3968_21.peg or 1111078.3.865_21.peg

10. lysine decarboxylase (LYSDC), EC 4.1.1.18
   H+ + L-lysine → 1,5-Diaminopentane + CO2  (cytosol)
   Genes: COMTE_RS16180

11. succinyl-diaminopimelate desuccinylase (SDPDS), EC 3.5.1.18
   H2O + N-Succinyl-LL-2,6-diaminoheptanedioate → LL-2,6-Diaminoheptanedioate + Succinate  (cytosol)
   Genes: 1111078.3.4413.peg

Genes: 1111078.3.4880.peg, 1111078.3.3765.peg, COMTE_RS14315, 1111078.3.650_17.peg, 1111078.3.3968_21.peg, 1111078.3.865_21.peg, 1111078.3.3998.peg, COMTE_RS16180, COMTE_RS00380, 1111078.3.4413.peg, 1111078.3.4410_10.peg, 1111078.3.4411.peg